One subsystem of Bdivergens1802A (maureencarey/paradigm), a genome-scale metabolic model of an organism or community that the file does not name: 3 reactions and 1 gene.
The model file names no subsystems; reactions are grouped by the subsystem or pathway that their identifiers have in BiGG, VMH, KEGG or MetaCyc, so a group may be only a fragment of its pathway.

1. FRDO2r, EC 1.18.1.6
   Reduced adrenal ferredoxin + 2 Nicotinamide adenine dinucleotide phosphate -> Oxidized adrenal ferredoxin + 2 Nicotinamide adenine dinucleotide phosphate - reduced  (cytosol)
   Genes: Bdiv_008290c-t42_1-p1

2. FRDO3r
   Reduced adrenal ferredoxin + 2 Nicotinamide adenine dinucleotide -> Oxidized adrenal ferredoxin + 2 Nicotinamide adenine dinucleotide - reduced  (cytosol)
   Genes: Bdiv_008290c-t42_1-p1

3. Aldehyde dehydrogenase  formaldehyde  NAD, EC 1.2.1.46
   Formaldehyde + H2O + Nicotinamide adenine dinucleotide -> Formate + 2 H+ + Nicotinamide adenine dinucleotide - reduced  (cytosol)

Subsystem: Redox Metabolism